AGORA2 Escherichia coli PA10: Purine synthesis
Organism: Escherichia coli PA10
13 reactions and 11 genes.

1. adenylsuccinate lyase, EC 4.3.2.2
   N6-(1,2-Dicarboxyethyl)-AMP <=> AMP + Fumarate  (cytosol)
   Genes: ECPA10_RS08950
   Rhea 16856; KEGG R01083; MetaNetX MNXR95493

2. adenylosuccinate lyase, EC 4.3.2.2
   (S)-2-[5-Amino-1-(5-phospho-D-ribosyl)imidazole-4-carboxamido]succinate <=> 5-Amino-1-(5-Phospho-D-ribosyl)imidazole-4-carboxamide + Fumarate  (cytosol)
   Genes: ECPA10_RS08950
   MetaNetX MNXR95494

3. Phosphoribosylaminoimidazolecarboxamide Formyltransferase, EC 2.1.2.3
   10-Formyltetrahydrofolate + 5-Amino-1-(5-Phospho-D-ribosyl)imidazole-4-carboxamide <=> 5-Formamido-1-(5-phospho-D-ribosyl)imidazole-4-carboxamide + 5,6,7,8-Tetrahydrofolate  (cytosol)
   Genes: 1005494.3.5000_12.peg
   Rhea 22195; KEGG R04560; MetaNetX MNXR95639

4. IMP Cyclohydrolase, EC 2.1.2.3, 3.5.4.10
   H2O + IMP <=> 5-Formamido-1-(5-phospho-D-ribosyl)imidazole-4-carboxamide  (cytosol)
   Genes: 1005494.3.5000_12.peg
   Rhea 18448; KEGG R01127; MetaNetX MNXR100783

5. Glutamine Phosphoribosyldiphosphate Amidotransferase, EC 2.4.2.14
   L-glutamine + H2O + 5-Phospho-alpha-D-ribose 1-diphosphate => L-glutamate + Diphosphate + 5-Phospho-beta-D-ribosylamine  (cytosol)
   Genes: 1005494.3.3131.peg
   Rhea 14908; KEGG R01072; MetaNetX MNXR100287

6. phosphoribosylglycinamide synthetase, EC 6.3.4.13
   ATP + Glycine + 5-Phospho-beta-D-ribosylamine => ADP + N1-(5-Phospho-D-ribosyl)glycinamide + H+ + phosphate  (cytosol)
   Genes: 1005494.3.4999.peg
   MetaNetX MNXR69784

7. phosphoribosylglycinamide formyltransferase, irreversible, EC 2.1.2.2
   10-Formyltetrahydrofolate + N1-(5-Phospho-D-ribosyl)glycinamide => N2-Formyl-N1-(5-phospho-D-ribosyl)glycinamide + H+ + 5,6,7,8-Tetrahydrofolate  (cytosol)
   Genes: 1005494.3.3384_3.peg
   MetaNetX MNXR2551

8. Phosphoribosylformylglycinamidine Synthase, EC 6.3.5.3
   ATP + N2-Formyl-N1-(5-phospho-D-ribosyl)glycinamide + L-glutamine + H2O => ADP + 2-(Formamido)-N1-(5-phospho-D-ribosyl)acetamidine + L-glutamate + H+ + phosphate  (cytosol)
   Genes: 1005494.3.3450_5_6.peg or 1005494.3.3450_5_6.peg
   MetaNetX MNXR103165

9. phosphoribosylaminoimidazole synthase, EC 6.3.3.1
   ATP + 2-(Formamido)-N1-(5-phospho-D-ribosyl)acetamidine => ADP + 5-amino-1-(5-phospho-D-ribosyl)imidazole + 2 H+ + phosphate  (cytosol)
   Genes: 1005494.3.3383_8.peg
   MetaNetX MNXR103157

10. Phosphoribosylaminoimidazole carboxylase, EC 4.1.1.21
   5-amino-1-(5-phospho-D-ribosyl)imidazole + ATP + Bicarbonate => 5-amino-1-(5-phospho-D-ribosyl)imidazole-4-carboxylate + ADP + H+ + phosphate  (cytosol)
   Genes: 1005494.3.692_15.peg
   MetaNetX MNXR79878

11. phosphoribosylaminoimidazolesuccinocarboxamide synthase, EC 6.3.2.6
   5-amino-1-(5-phospho-D-ribosyl)imidazole-4-carboxylate + L-aspartate + ATP => (S)-2-[5-Amino-1-(5-phospho-D-ribosyl)imidazole-4-carboxamido]succinate + ADP + H+ + phosphate  (cytosol)
   Genes: 1005494.3.3359_10.peg
   MetaNetX MNXR103158

12. GAR transformylase-T, EC 2.1.2.-
   ATP + Formate + N1-(5-Phospho-D-ribosyl)glycinamide => ADP + N2-Formyl-N1-(5-phospho-D-ribosyl)glycinamide + H+ + phosphate  (cytosol)
   Genes: ECPA10_RS13850
   MetaNetX MNXR2552

13. Insosine Kinase, EC 2.7.1.73
   ATP + Inosine => ADP + H+ + IMP  (cytosol)
   Genes: ECPA10_RS03450
   Rhea 21143; KEGG R01131; MetaNetX MNXR100845